Path2Models BMID000000142743: Biosynthesis of ansamycins
Organism: Clostridium botulinum (strain 230613 / Type F)
1 reaction and 2 genes.
The model assigns no subsystems; reactions are grouped by the KEGG pathway of their KEGG reaction, so a group may be only a fragment of its pathway. Arrows are two-way because the pipeline did not curate directions.

1. sedoheptulose-7-phosphate:D-glyceraldehyde-3-phosphate glycolaldehydetransferase, EC 2.2.1.-, 2.2.1.1
   sedoheptulose 7-phosphate(2-) + 1-deoxy-1-imino-D-erythrose 4-phosphate ⇌ 3-amino-3-deoxy-D-fructose 6-phosphate + D-ribose 5-phosphate  (intracellular)
   Genes: CBF_3561 or CBF_3562